Ubiquinone and other terpenoid-quinone biosynthesis in Spirochaeta smaragdinae (strain DSM 11293 / JCM 15392 / SEBR 4228)
Subsystem of Path2Models BMID000000140946, a genome-scale metabolic model of Spirochaeta smaragdinae (strain DSM 11293 / JCM 15392 / SEBR 4228). It holds 9 reactions and 11 genes.
The model assigns no subsystems; reactions are grouped by the KEGG pathway of their KEGG reaction, so a group may be only a fragment of its pathway. Arrows are two-way because the pipeline did not curate directions.

reaction | equation | compartment | EC | gene rule | PMID
4-hydroxy-3-polyprenylbenzoate carboxy-lyase | H(+) + 4-Hydroxy-3-polyprenylbenzoate <-> CO(2) + 2-Polyprenylphenol | intracellular | 4.1.1.- | Spirs_4058 or Spirs_4060 | -
3-octaprenyl-4-hydroxybenzoate carboxy-lyase | H(+) + 4-hydroxy-3-octaprenylbenzoate <-> CO(2) + 2-octaprenylphenol | intracellular | 4.1.1.- | Spirs_4058 or Spirs_4060 or MetaCyc_GI0C_3020_MONOMER or MetaCyc_GI0C_3429_MONOMER or MetaCyc_GI0C_4112_MONOMER or MetaCyc_GI0C_4114_MONOMER | -
R04987 | 3-(all-trans-octaprenyl)benzene-1,2-diol + H2O + NADP(+) <-> H(+) + 2-octaprenylphenol + dioxygen + NADPH | intracellular | 1.14.13.- | - | -
L-tyrosine:2-oxoglutarate aminotransferase | 2-oxoglutarate + L-tyrosine zwitterion <-> 3-(4-hydroxyphenyl)pyruvate + L-glutamate | intracellular | 2.6.1.1, 2.6.1.5, 2.6.1.57, 2.6.1.9 | Spirs_0233 or Spirs_3996 or Spirs_2272 or MetaCyc_GI0C_3966_MONOMER | -
S-adenosyl-L-methionine:3-(all-trans-octaprenyl)benzene-1,2-diol 2-O-methyltransferase | H(+) + 2-methoxy-6-(all-trans-octaprenyl)phenol + S-adenosyl-L-homocysteine <-> S-adenosyl-L-methionine + 3-(all-trans-octaprenyl)benzene-1,2-diol | intracellular | 2.1.1.222, 2.1.1.64 | - | -
Polyisopentenylpyrolinate:4-hydroxybenzoate nonaprenyltransferase | H(+) + diphosphate(3-) + 4-Hydroxy-3-polyprenylbenzoate <-> 4-hydroxybenzoate + all-trans-Polyprenyl diphosphate | intracellular | 2.5.1.-, 2.5.1.39 | Spirs_4059 | -
all-trans-octaprenyl-diphosphate:4-hydroxybenzoate 3-octaprenyltransferase | 4-hydroxybenzoate + all-trans-Octaprenyl diphosphate <-> diphosphate(3-) + 4-hydroxy-3-octaprenylbenzoate | intracellular | 2.5.1.-, 2.5.1.39 | Spirs_4059 | -
solanesyl-diphosphate:4-hydroxybenzoate nonaprenyltransferase | H(+) + diphosphate(3-) + nonaprenyl-4-hydroxybenzoate <-> 4-hydroxybenzoate + Solanesyl diphosphate | intracellular | 2.5.1.39 | - | -
R05616 | all-trans-Hexaprenyl diphosphate + 4-hydroxybenzoate <-> diphosphate(3-) + 3-hexaprenyl-4-hydroxybenzoate | intracellular | 2.5.1.-, 2.5.1.39 | - | -

Genes: Spirs_4058, Spirs_4060, MetaCyc_GI0C_3020_MONOMER, MetaCyc_GI0C_3429_MONOMER, MetaCyc_GI0C_4112_MONOMER, MetaCyc_GI0C_4114_MONOMER, Spirs_4059, Spirs_0233, Spirs_3996, Spirs_2272, MetaCyc_GI0C_3966_MONOMER